Folate biosynthesis in Burkholderiales bacterium GJ-E10
Subsystem of KBase model GCF_000828975.1, a genome-scale metabolic model of Burkholderiales bacterium GJ-E10. It holds 15 reactions and 7 genes.
The model file names no subsystems; reactions are grouped by the subsystem or pathway that their identifiers have in BiGG, VMH, KEGG or MetaCyc, so a group may be only a fragment of its pathway.

- NADH + H+ + Dihydrobiopterin ⇌ NAD + Tetrahydrobiopterin in the cytosol. 5,6,7,8-tetrahydrobiopterin:NAD+ oxidoreductase (EC 1.5.1.34, 1.6.99.7), encoded by E1O_RS04325.
- NADPH + H+ + Dihydrobiopterin ⇌ NADP + Tetrahydrobiopterin in the cytosol. 5,6,7,8-tetrahydrobiopterin:NADP+ oxidoreductase (EC 1.5.1.34), encoded by E1O_RS04325.
- L-Glutamine + Chorismate ⇌ L-Glutamate + ADC in the cytosol. chorismate:L-glutamine aminotransferase (EC 2.6.1.85), encoded by E1O_RS01480 or E1O_RS01480 or E1O_RS04900.
- ATP + L-Glutamate + Dihydropteroate → ADP + Phosphate + H+ + Dihydrofolate in the cytosol. 7,8-dihydropteroate:L-glutamate ligase (ADP-forming) (EC 6.3.2.12, 6.3.2.17), encoded by E1O_RS04720.
- ATP + L-Glutamate + Tetrahydrofolate → ADP + Phosphate + H+ + THF-L-glutamate in the cytosol. Tetrahydrofolate:L-glutamate gamma-ligase (ADP-forming) (EC 6.3.2.17), encoded by E1O_RS04720.
- ADC → Pyruvate + H+ + ABEE in the cytosol. 4-amino-4-deoxychorismate pyruvate-lyase (EC 4.1.3.38), encoded by E1O_RS04900.
- ABEE + 2-Amino-4-hydroxy-6-hydroxymethyl-7-8-dihydropteridinediphosphate → PPi + H+ + Dihydropteroate in the cytosol. 2-amino-4-hydroxy-6-hydroxymethyl-7,8-dihydropteridine-diphosphate:4-aminobenzoate 2-amino-4-hydroxydihydropteridine-6-methenyltransferase (EC 2.5.1.15), encoded by E1O_RS01975.
- ABEE + 6-hydroxymethyl dihydropterin ⇌ H2O + Dihydropteroate in the cytosol. 2-amino-4-hydroxy-6-hydroxymethyl-7,8-dihydropteridine:4-aminobenzoate 2-amino-4-hydroxydihydropteridine-6-methenyltransferase (EC 2.5.1.15), encoded by E1O_RS01975.
- H2O + GTP → Formamidopyrimidine nucleoside triphosphate in the cytosol. GTP 8,9-hydrolase (EC 3.5.4.16), encoded by E1O_RS12820.
- H2O + Formamidopyrimidine nucleoside triphosphate ⇌ Formate + H+ + 2,5-Diaminopyrimidine nucleoside triphosphate in the cytosol. formamidopyrimidine nucleoside triphosphate amidohydrolase (EC 3.5.4.16), encoded by E1O_RS12820.
- 2,5-Diaminopyrimidine nucleoside triphosphate ⇌ 2,5-Diamino-6-(5'-triphosphoryl-3',4'-trihydroxy-2'-oxopentyl)- amino-4-oxopyrimidine in the cytosol. 2,5-Diaminopyrimidine nucleoside triphosphate mutase (EC 3.5.4.16), encoded by E1O_RS12820.
- 2,5-Diamino-6-(5'-triphosphoryl-3',4'-trihydroxy-2'-oxopentyl)- amino-4-oxopyrimidine → H2O + 7,8-Dihydroneopterin 3'-triphosphate in the cytosol. 2-Amino-4-hydroxy-6-(erythro-1,2,3-trihydroxypropyl) dihydropteridine triphosphate hydrolase (EC 3.5.4.16), encoded by E1O_RS12820.
- 3 H2O + 7,8-Dihydroneopterin 3'-triphosphate → 3 Phosphate + 3 H+ + Dihydroneopterin in the cytosol. 2-Amino-4-hydroxy-6-(erythro-1,2,3-trihydroxypropyl) dihydropteridine triphosphate phosphohydrolase (alkaline optimum) (EC 3.1.3.1), no gene assigned.
- Dihydroneopterin → Glycolaldehyde + 6-hydroxymethyl dihydropterin in the cytosol. 2-amino-4-hydroxy-6-(D-erythro-1,2,3-trihydroxypropyl)-7,8-dihydropteridine glycolaldehyde-lyase (EC 4.1.2.25), no gene assigned.
- ATP + 6-hydroxymethyl dihydropterin ⇌ AMP + H+ + 2-Amino-4-hydroxy-6-hydroxymethyl-7-8-dihydropteridinediphosphate in the cytosol. ATP:2-amino-4-hydroxy-6-hydroxymethyl-7,8-dihydropteridine 6'-pyrophosphotransferase (EC 2.7.6.3), encoded by E1O_RS07615.

Genes: E1O_RS01975, E1O_RS12820, E1O_RS07615, E1O_RS04325, E1O_RS04900, E1O_RS01480, E1O_RS04720